A KEGG organism pathway
Organism: Desulfatibacillum aliphaticivorans (Prokaryotes > Bacteria > Thermodesulfobacteriota > Desulfatibacillum) (part 3 of 6)
The steps and any description are KEGG's general ones. This genome's genes are matched to them by orthology.

[Reaction sequence 41 (genes listed for only part of it)]
Step 3: 5'-Phosphoribosylglycinamide <=> 5'-Phosphoribosyl-N-formylglycinamide. 10-Formyltetrahydrofolate + 5'-Phosphoribosylglycinamide <=> Tetrahydrofolate + 5'-Phosphoribosyl-N-formylglycinamide (R04325, EC 2.1.2.2). Catalysed by phosphoribosylglycinamide formyltransferase 1: Dalk_1969.
Step 4: 5'-Phosphoribosyl-N-formylglycinamide <=> 2-(Formamido)-N1-(5'-phosphoribosyl)acetamidine. ATP + 5'-Phosphoribosyl-N-formylglycinamide + L-Glutamine + H2O <=> ADP + Orthophosphate + 2-(Formamido)-N1-(5'-phosphoribosyl)acetamidine + L-Glutamate (R04463, EC 6.3.5.3). Catalysed by phosphoribosylformylglycinamidine synthase subunit PurQ / glutaminase: Dalk_3289; phosphoribosylformylglycinamidine synthase subunit PurSL: Dalk_3288.
Step 5: 2-(Formamido)-N1-(5'-phosphoribosyl)acetamidine <=> Aminoimidazole ribotide. ATP + 2-(Formamido)-N1-(5'-phosphoribosyl)acetamidine <=> ADP + Orthophosphate + Aminoimidazole ribotide (R04208, EC 6.3.3.1). Catalysed by phosphoribosylformylglycinamidine cyclo-ligase: Dalk_0709.
Step 6: Aminoimidazole ribotide <=> 5-Carboxyamino-1-(5-phospho-D-ribosyl)imidazole. Reaction R07404. No gene is listed for this step.
Step 7: 5-Carboxyamino-1-(5-phospho-D-ribosyl)imidazole <=> 1-(5-Phospho-D-ribosyl)-5-amino-4-imidazolecarboxylate. Reaction R07405. No gene is listed for this step.
Step 8: 1-(5-Phospho-D-ribosyl)-5-amino-4-imidazolecarboxylate <=> 1-(5'-Phosphoribosyl)-5-amino-4-(N-succinocarboxamide)-imidazole. ATP + 1-(5-Phospho-D-ribosyl)-5-amino-4-imidazolecarboxylate + L-Aspartate <=> ADP + Orthophosphate + 1-(5'-Phosphoribosyl)-5-amino-4-(N-succinocarboxamide)-imidazole (R04591, EC 6.3.2.6). Catalysed by phosphoribosylaminoimidazole-succinocarboxamide synthase: Dalk_0912.
Step 9: 1-(5'-Phosphoribosyl)-5-amino-4-(N-succinocarboxamide)-imidazole <=> 1-(5'-Phosphoribosyl)-5-amino-4-imidazolecarboxamide. 1-(5'-Phosphoribosyl)-5-amino-4-(N-succinocarboxamide)-imidazole <=> Fumarate + 1-(5'-Phosphoribosyl)-5-amino-4-imidazolecarboxamide (R04559, EC 4.3.2.2). Catalysed by adenylosuccinate lyase: Dalk_1188.
Step 10: 1-(5'-Phosphoribosyl)-5-amino-4-imidazolecarboxamide <=> 1-(5'-Phosphoribosyl)-5-formamido-4-imidazolecarboxamide. 10-Formyltetrahydrofolate + 1-(5'-Phosphoribosyl)-5-amino-4-imidazolecarboxamide <=> Tetrahydrofolate + 1-(5'-Phosphoribosyl)-5-formamido-4-imidazolecarboxamide (R04560, EC 2.1.2.3). Catalysed by phosphoribosylaminoimidazolecarboxamide formyltransferase / IMP cyclohydrolase: Dalk_3269.
Step 11: 1-(5'-Phosphoribosyl)-5-formamido-4-imidazolecarboxamide <=> IMP. IMP + H2O <=> 1-(5'-Phosphoribosyl)-5-formamido-4-imidazolecarboxamide (R01127, EC 3.5.4.10). Catalysed by phosphoribosylaminoimidazolecarboxamide formyltransferase / IMP cyclohydrolase: Dalk_3269.

[Reaction sequence 42 (genes listed for only part of it)]
Step 1: UDP-N-acetyl-alpha-D-glucosamine <=> UDP-3-O-(3-hydroxytetradecanoyl)-N-acetylglucosamine. (3R)-3-Hydroxytetradecanoyl-[acyl-carrier protein] + UDP-N-acetyl-alpha-D-glucosamine <=> Acyl-carrier protein + UDP-3-O-(3-hydroxytetradecanoyl)-N-acetylglucosamine (R04567, EC 2.3.1.129). Catalysed by UDP-N-acetylglucosamine acyltransferase: Dalk_1791.
Step 2: UDP-3-O-(3-hydroxytetradecanoyl)-N-acetylglucosamine <=> UDP-3-O-(3-hydroxytetradecanoyl)-D-glucosamine. UDP-3-O-(3-hydroxytetradecanoyl)-N-acetylglucosamine + H2O <=> UDP-3-O-(3-hydroxytetradecanoyl)-D-glucosamine + Acetate (R04587, EC 3.5.1.108). Catalysed by UDP-3-O-[3-hydroxymyristoyl] N-acetylglucosamine deacetylase: Dalk_5280.
Step 3: UDP-3-O-(3-hydroxytetradecanoyl)-D-glucosamine <=> UDP-2,3-bis(3-hydroxytetradecanoyl)glucosamine. UDP-3-O-(3-hydroxytetradecanoyl)-D-glucosamine + (3R)-3-Hydroxytetradecanoyl-[acyl-carrier protein] <=> UDP-2,3-bis(3-hydroxytetradecanoyl)glucosamine + Acyl-carrier protein (R04550, EC 2.3.1.191). Catalysed by UDP-3-O-[3-hydroxymyristoyl] glucosamine N-acyltransferase: Dalk_1789.
Step 4: UDP-2,3-bis(3-hydroxytetradecanoyl)glucosamine <=> Lipid X. UDP-2,3-bis(3-hydroxytetradecanoyl)glucosamine + H2O <=> UMP + Lipid X (R04549, EC 3.6.1.54). Catalysed by UDP-2,3-diacylglucosamine hydrolase: Dalk_1792.
Step 5: UDP-2,3-bis(3-hydroxytetradecanoyl)glucosamine + Lipid X <=> Lipid A disaccharide. UDP-2,3-bis(3-hydroxytetradecanoyl)glucosamine + Lipid X <=> UDP + Lipid A disaccharide (R04606, EC 2.4.1.182). Catalysed by lipid-A-disaccharide synthase: Dalk_1794.
Step 6: Lipid A disaccharide <=> 2,3,2'3'-Tetrakis(3-hydroxytetradecanoyl)-D-glucosaminyl-1,6-beta-D-glucosamine 1,4'-bisphosphate. ATP + Lipid A disaccharide <=> ADP + 2,3,2'3'-Tetrakis(3-hydroxytetradecanoyl)-D-glucosaminyl-1,6-beta-D-glucosamine 1,4'-bisphosphate (R04657, EC 2.7.1.130). Catalysed by tetraacyldisaccharide 4'-kinase: Dalk_0351.
Step 7: 2,3,2'3'-Tetrakis(3-hydroxytetradecanoyl)-D-glucosaminyl-1,6-beta-D-glucosamine 1,4'-bisphosphate <=> 3-Deoxy-D-manno-octulosonyl-lipid IV(A). 2,3,2'3'-Tetrakis(3-hydroxytetradecanoyl)-D-glucosaminyl-1,6-beta-D-glucosamine 1,4'-bisphosphate + CMP-3-deoxy-D-manno-octulosonate <=> 3-Deoxy-D-manno-octulosonyl-lipid IV(A) + CMP (R04658, EC 2.4.99.12). Catalysed by 3-deoxy-D-manno-octulosonic-acid transferase: Dalk_0350, Dalk_3702.
Step 8: 3-Deoxy-D-manno-octulosonyl-lipid IV(A) <=> KDO2-lipid IVA. 3-Deoxy-D-manno-octulosonyl-lipid IV(A) + CMP-3-deoxy-D-manno-octulosonate <=> KDO2-lipid IVA + CMP (R05074, EC 2.4.99.13). Catalysed by 3-deoxy-D-manno-octulosonic-acid transferase: Dalk_0350, Dalk_3702.
Step 9: KDO2-lipid IVA <=> Lauroyl-KDO2-lipid IV(A). Dodecanoyl-[acyl-carrier protein] + KDO2-lipid IVA <=> Lauroyl-KDO2-lipid IV(A) + Acyl-carrier protein (R05146, EC 2.3.1.241). Catalysed by Kdo2-lipid IVA lauroyltransferase/acyltransferase: Dalk_0360.
Step 10: Lauroyl-KDO2-lipid IV(A) <=> KDO2-lipid A. Reaction R05075. No gene is listed for this step.

[Reaction sequence 43 (genes listed for only part of it)]
Step 1: L-Aspartate <=> 4-Phospho-L-aspartate. Reaction R00480 (Dalk_1171, Dalk_3330), as in step 1 of reaction sequence 5.
Step 2: 4-Phospho-L-aspartate <=> L-Aspartate 4-semialdehyde. Reaction R02291 (Dalk_2571), as in step 2 of reaction sequence 5.
Step 3: L-Aspartate 4-semialdehyde <=> (2S,4S)-4-Hydroxy-2,3,4,5-tetrahydrodipicolinate. Reaction R10147 (Dalk_4106), as in step 3 of reaction sequence 5.
Step 4: (2S,4S)-4-Hydroxy-2,3,4,5-tetrahydrodipicolinate <=> 2,3,4,5-Tetrahydrodipicolinate. Reaction R04198 (Dalk_0961), as in step 4 of reaction sequence 5. Alternatively: Reaction R04199 (Dalk_0961), as in step 4 of reaction sequence 5.
Step 5: 2,3,4,5-Tetrahydrodipicolinate <=> N-Succinyl-2-L-amino-6-oxoheptanedioate. Reaction R04365. No gene is listed for this step.
Step 6: N-Succinyl-2-L-amino-6-oxoheptanedioate <=> N-Succinyl-LL-2,6-diaminoheptanedioate. N-Succinyl-LL-2,6-diaminoheptanedioate + 2-Oxoglutarate <=> N-Succinyl-2-L-amino-6-oxoheptanedioate + L-Glutamate (R04475, EC 2.6.1.17). Catalysed by acetylornithine/N-succinyldiaminopimelate aminotransferase: Dalk_0407, Dalk_4472.
Step 7: N-Succinyl-LL-2,6-diaminoheptanedioate <=> LL-2,6-Diaminoheptanedioate. N-Succinyl-LL-2,6-diaminoheptanedioate + H2O <=> Succinate + LL-2,6-Diaminoheptanedioate (R02734, EC 3.5.1.18). Catalysed by succinyl-diaminopimelate desuccinylase: Dalk_4098.
Step 8: LL-2,6-Diaminoheptanedioate <=> meso-2,6-Diaminoheptanedioate. Reaction R02735 (Dalk_0413), as in step 6 of reaction sequence 5.
Step 9: meso-2,6-Diaminoheptanedioate <=> L-Lysine. Reaction R00451 (Dalk_0412, Dalk_1414, Dalk_4029), as in step 7 of reaction sequence 5.

[Reaction sequence 44 (genes listed for only part of it)]
Step 1: Cob(II)yrinate a,c diamide <=> Adenosyl cobyrinate a,c diamide. 2 ATP + 2 Cob(II)yrinate a,c diamide + [Reduced NADPH---hemoprotein reductase] <=> 2 Triphosphate + 2 Adenosyl cobyrinate a,c diamide + [Oxidized NADPH---hemoprotein reductase] (R12184, EC 2.5.1.17). Catalysed by cob(I)alamin adenosyltransferase: Dalk_4989; cob(I)alamin adenosyltransferase: Dalk_4625.
Step 2: Adenosyl cobyrinate a,c diamide <=> Adenosyl cobyrinate hexaamide. Adenosyl cobyrinate a,c diamide + 4 L-Glutamine + 4 ATP + 4 H2O <=> Adenosyl cobyrinate hexaamide + 4 L-Glutamate + 4 Orthophosphate + 4 ADP (R05225, EC 6.3.5.10). Catalysed by adenosylcobyric acid synthase: Dalk_0453.
Step 3: Adenosyl cobyrinate hexaamide <=> Adenosyl cobinamide. ATP + Adenosyl cobyrinate hexaamide + (R)-1-Aminopropan-2-ol <=> ADP + Orthophosphate + Adenosyl cobinamide (R07302, EC 6.3.1.10). Catalysed by adenosylcobinamide-phosphate synthase: Dalk_0457.
Step 4: Adenosyl cobinamide <=> Adenosyl cobinamide phosphate. Adenosyl cobinamide + ATP <=> Adenosyl cobinamide phosphate + ADP (R05221, EC 2.7.1.156). Catalysed by adenosylcobinamide kinase / adenosylcobinamide-phosphate guanylyltransferase: Dalk_0454. Alternatively: Adenosyl cobinamide + GTP <=> Adenosyl cobinamide phosphate + GDP (R06558, EC 2.7.1.156). Catalysed by adenosylcobinamide kinase / adenosylcobinamide-phosphate guanylyltransferase: Dalk_0454.
- Alternative to steps 3-4: Adenosyl cobyrinate hexaamide <=> Adenosyl cobinamide phosphate. Adenosyl cobyrinate hexaamide + D-1-Aminopropan-2-ol O-phosphate + ATP <=> Adenosyl cobinamide phosphate + ADP + Orthophosphate (R06529, EC 6.3.1.10). Catalysed by adenosylcobinamide-phosphate synthase: Dalk_0457.
Step 5: Adenosyl cobinamide phosphate <=> Adenosine-GDP-cobinamide. Adenosyl cobinamide phosphate + GTP <=> Adenosine-GDP-cobinamide + Diphosphate (R05222, EC 2.7.7.62). Catalysed by adenosylcobinamide kinase / adenosylcobinamide-phosphate guanylyltransferase: Dalk_0454.
Step 6: New starting compound: Dimethylbenzimidazole <=> N1-(5-Phospho-alpha-D-ribosyl)-5,6-dimethylbenzimidazole. Nicotinate D-ribonucleotide + Dimethylbenzimidazole <=> Nicotinate + N1-(5-Phospho-alpha-D-ribosyl)-5,6-dimethylbenzimidazole + H+ (R04148, EC 2.4.2.21). Catalysed by nicotinate-nucleotide--dimethylbenzimidazole phosphoribosyltransferase: Dalk_0458.
Step 7: N1-(5-Phospho-alpha-D-ribosyl)-5,6-dimethylbenzimidazole <=> alpha-Ribazole. Reaction R04594. No gene is listed for this step.
Step 8: Adenosine-GDP-cobinamide + alpha-Ribazole <=> Cobamide coenzyme. Cobamide coenzyme + GMP <=> Adenosine-GDP-cobinamide + alpha-Ribazole (R05223, EC 2.7.8.26). Catalysed by adenosylcobinamide-GDP ribazoletransferase: Dalk_0455.

[Reaction sequence 45 (genes listed for only part of it)]
Step 1: GTP <=> 2,5-Diamino-6-(5-phospho-D-ribosylamino)pyrimidin-4(3H)-one. GTP + 4 H2O <=> Formate + 2,5-Diamino-6-(5-phospho-D-ribosylamino)pyrimidin-4(3H)-one + 2 Orthophosphate (R00425, EC 3.5.4.25). Catalysed by 3,4-dihydroxy 2-butanone 4-phosphate synthase / GTP cyclohydrolase II: Dalk_3314.
Step 2: 2,5-Diamino-6-(5-phospho-D-ribosylamino)pyrimidin-4(3H)-one <=> 5-Amino-6-(5'-phosphoribosylamino)uracil. 2,5-Diamino-6-(5-phospho-D-ribosylamino)pyrimidin-4(3H)-one + H2O <=> 5-Amino-6-(5'-phosphoribosylamino)uracil + Ammonia (R03459, EC 3.5.4.26). Catalysed by diaminohydroxyphosphoribosylaminopyrimidine deaminase / 5-amino-6-(5-phosphoribosylamino)uracil reductase: Dalk_3312.
Step 3: 5-Amino-6-(5'-phosphoribosylamino)uracil <=> 5-Amino-6-(5'-phospho-D-ribitylamino)uracil. 5-Amino-6-(5'-phospho-D-ribitylamino)uracil + NADP+ <=> 5-Amino-6-(5'-phosphoribosylamino)uracil + NADPH + H+ (R03458, EC 1.1.1.193). Catalysed by diaminohydroxyphosphoribosylaminopyrimidine deaminase / 5-amino-6-(5-phosphoribosylamino)uracil reductase: Dalk_3312.
Step 4: 5-Amino-6-(5'-phospho-D-ribitylamino)uracil <=> 5-Amino-6-(1-D-ribitylamino)uracil. Reaction R07280. No gene is listed for this step.
Step 5: New starting compound: D-Ribulose 5-phosphate <=> L-3,4-Dihydroxybutan-2-one 4-phosphate. D-Ribulose 5-phosphate <=> L-3,4-Dihydroxybutan-2-one 4-phosphate + Formate (R07281, EC 4.1.99.12). Catalysed by 3,4-dihydroxy 2-butanone 4-phosphate synthase: Dalk_3412; 3,4-dihydroxy 2-butanone 4-phosphate synthase / GTP cyclohydrolase II: Dalk_3314.
Step 6: 5-Amino-6-(1-D-ribitylamino)uracil + L-3,4-Dihydroxybutan-2-one 4-phosphate <=> 6,7-Dimethyl-8-(D-ribityl)lumazine. 5-Amino-6-(1-D-ribitylamino)uracil + L-3,4-Dihydroxybutan-2-one 4-phosphate <=> 6,7-Dimethyl-8-(D-ribityl)lumazine + 2 H2O + Orthophosphate (R04457, EC 2.5.1.78). Catalysed by 6,7-dimethyl-8-ribityllumazine synthase: Dalk_3315.
Step 7: 6,7-Dimethyl-8-(D-ribityl)lumazine <=> Riboflavin. 2 6,7-Dimethyl-8-(D-ribityl)lumazine <=> Riboflavin + 5-Amino-6-(1-D-ribitylamino)uracil (R00066, EC 2.5.1.9). Catalysed by riboflavin synthase: Dalk_3313.
Step 8: Riboflavin <=> FMN. ATP + Riboflavin <=> ADP + FMN (R00549, EC 2.7.1.26). Catalysed by riboflavin kinase / FMN adenylyltransferase: Dalk_0550.
Step 9: FMN <=> FAD. ATP + FMN <=> Diphosphate + FAD (R00161, EC 2.7.7.2). Catalysed by riboflavin kinase / FMN adenylyltransferase: Dalk_0550.

[Reaction sequence 46]
Step 1: ADP <=> dADP. dADP + Thioredoxin disulfide + H2O <=> Thioredoxin + ADP (R02017, EC 1.17.4.1). Catalysed by ribonucleoside-diphosphate reductase alpha chain: Dalk_0926.
Step 2: dADP <=> dATP. ATP + dADP <=> ADP + dATP (R01137, EC 2.7.4.6). Catalysed by nucleoside-diphosphate kinase: Dalk_0390.
Step 3: New starting compound: GDP <=> dGDP. dGDP + Thioredoxin disulfide + H2O <=> GDP + Thioredoxin (R02019, EC 1.17.4.1). Catalysed by ribonucleoside-diphosphate reductase alpha chain: Dalk_0926.
Step 4: dGDP <=> dGTP. ATP + dGDP <=> ADP + dGTP (R01857, EC 2.7.4.6). Catalysed by nucleoside-diphosphate kinase: Dalk_0390.
Step 5: New starting compound: CDP <=> dCDP. dCDP + Thioredoxin disulfide + H2O <=> Thioredoxin + CDP (R02024, EC 1.17.4.1). Catalysed by ribonucleoside-diphosphate reductase alpha chain: Dalk_0926.
Step 6: dCDP <=> dCTP. ATP + dCDP <=> ADP + dCTP (R02326, EC 2.7.4.6). Catalysed by nucleoside-diphosphate kinase: Dalk_0390.
Step 7: New starting compound: UDP <=> dUDP. dUDP + Thioredoxin disulfide + H2O <=> Thioredoxin + UDP (R02018, EC 1.17.4.1). Catalysed by ribonucleoside-diphosphate reductase alpha chain: Dalk_0926.
Step 8: dUDP <=> dUTP. ATP + dUDP <=> ADP + dUTP (R02331, EC 2.7.4.6). Catalysed by nucleoside-diphosphate kinase: Dalk_0390.

[Reaction sequence 47 (genes listed for only part of it)]
Step 1: Chorismate <=> Isochorismate (R01717, EC 5.4.4.2). Catalysed by menaquinone-specific isochorismate synthase: Dalk_1404.
Step 2: Isochorismate <=> 2-Succinyl-5-enolpyruvyl-6-hydroxy-3-cyclohexene-1-carboxylate. Isochorismate + 2-Oxoglutarate <=> 2-Succinyl-5-enolpyruvyl-6-hydroxy-3-cyclohexene-1-carboxylate + CO2 (R08165, EC 2.2.1.9). Catalysed by 2-succinyl-5-enolpyruvyl-6-hydroxy-3-cyclohexene-1-carboxylate synthase: Dalk_1405.
Step 3: 2-Succinyl-5-enolpyruvyl-6-hydroxy-3-cyclohexene-1-carboxylate <=> (1R,6R)-6-Hydroxy-2-succinylcyclohexa-2,4-diene-1-carboxylate. 2-Succinyl-5-enolpyruvyl-6-hydroxy-3-cyclohexene-1-carboxylate <=> (1R,6R)-6-Hydroxy-2-succinylcyclohexa-2,4-diene-1-carboxylate + Pyruvate (R08166, EC 4.2.99.20). Catalysed by 2-succinyl-6-hydroxy-2,4-cyclohexadiene-1-carboxylate synthase: Dalk_1410.
Step 4: (1R,6R)-6-Hydroxy-2-succinylcyclohexa-2,4-diene-1-carboxylate <=> 2-Succinylbenzoate. 2-Succinylbenzoate + H2O <=> (1R,6R)-6-Hydroxy-2-succinylcyclohexa-2,4-diene-1-carboxylate (R04031, EC 4.2.1.113). Catalysed by o-succinylbenzoate synthase: Dalk_1408.
Step 5: 2-Succinylbenzoate <=> 2-Succinylbenzoyl-CoA. ATP + 2-Succinylbenzoate + CoA <=> AMP + Diphosphate + 2-Succinylbenzoyl-CoA (R04030, EC 6.2.1.26). Catalysed by o-succinylbenzoate---CoA ligase: Dalk_1409.
Step 6: 2-Succinylbenzoyl-CoA <=> 1,4-Dihydroxy-2-naphthoyl-CoA. 2-Succinylbenzoyl-CoA <=> 1,4-Dihydroxy-2-naphthoyl-CoA + H2O (R07263, EC 4.1.3.36). Catalysed by naphthoate synthase: Dalk_1406.
Step 7: 1,4-Dihydroxy-2-naphthoyl-CoA <=> 1,4-Dihydroxy-2-naphthoate. Reaction R07262. No gene is listed for this step.
Step 8: 1,4-Dihydroxy-2-naphthoate + all-trans-Polyprenyl diphosphate <=> Demethylmenaquinol. all-trans-Polyprenyl diphosphate + 1,4-Dihydroxy-2-naphthoate <=> Demethylmenaquinol + Diphosphate + CO2 (R10757, EC 2.5.1.74). Catalysed by 1,4-dihydroxy-2-naphthoate polyprenyltransferase: Dalk_1407, Dalk_4497.
Step 9: Demethylmenaquinol <=> Menaquinol. Demethylmenaquinol + S-Adenosyl-L-methionine <=> Menaquinol + S-Adenosyl-L-homocysteine (R09736, EC 2.1.1.163). Catalysed by demethylmenaquinone methyltransferase / 2-methoxy-6-polyprenyl-1,4-benzoquinol methylase: Dalk_4499.

[Reaction sequence 48 (genes listed for only part of it)]
Step 1: Uroporphyrinogen III <=> Precorrin 2. Reaction R03194 (Dalk_4009), as in step 1 of reaction sequence 38.
Step 2: Precorrin 2 <=> Precorrin 3A. S-Adenosyl-L-methionine + Precorrin 2 <=> S-Adenosyl-L-homocysteine + Precorrin 3A + H+ (R03948, EC 2.1.1.130). Catalysed by precorrin-2/cobalt-factor-2 C20-methyltransferase: Dalk_0446.
Step 3: Precorrin 3A <=> Precorrin 3B. Reaction R05217. No gene is listed for this step.
Step 4: Precorrin 3B <=> Precorrin 4. S-Adenosyl-L-methionine + Precorrin 3B <=> S-Adenosyl-L-homocysteine + Precorrin 4 (R05180, EC 2.1.1.131). Catalysed by precorrin-3B C17-methyltransferase / cobalt-factor III methyltransferase: Dalk_0452.
Step 5: Precorrin 4 <=> Precorrin 5. S-Adenosyl-L-methionine + Precorrin 4 <=> S-Adenosyl-L-homocysteine + Precorrin 5 (R05181, EC 2.1.1.133). Catalysed by precorrin-4/cobalt-precorrin-4 C11-methyltransferase: Dalk_0450.
Step 6: Precorrin 5 <=> Precorrin 6X. Reaction R05219. No gene is listed for this step.
Step 7: Precorrin 6X <=> Precorrin 6Y. Reaction R05150. No gene is listed for this step.
Step 8: Precorrin 6Y <=> Precorrin 8X. 2 S-Adenosyl-L-methionine + Precorrin 6Y <=> 2 S-Adenosyl-L-homocysteine + Precorrin 8X + CO2 (R05149, EC 2.1.1.132). Catalysed by precorrin-6B C5,15-methyltransferase / cobalt-precorrin-6B C5,C15-methyltransferase: Dalk_0449.
Step 9: Precorrin 8X <=> Hydrogenobyrinate (R05177, EC 5.4.99.61). Catalysed by precorrin-8X/cobalt-precorrin-8 methylmutase: Dalk_0445.
Step 10: Hydrogenobyrinate <=> Hydrogenobyrinate a,c diamide. Hydrogenobyrinate + 2 L-Glutamine + 2 ATP + 2 H2O <=> Hydrogenobyrinate a,c diamide + 2 Orthophosphate + 2 L-Glutamate + 2 ADP (R05224, EC 6.3.5.9). Catalysed by cobyrinic acid a,c-diamide synthase: Dalk_0444, Dalk_4298.
Step 11: Hydrogenobyrinate a,c diamide <=> Cob(II)yrinate a,c diamide. Hydrogenobyrinate a,c diamide + Cobalt ion + ATP + H2O <=> Cob(II)yrinate a,c diamide + Orthophosphate + ADP + H+ (R05227, EC 6.6.1.2). Catalysed by cobaltochelatase CobN: Dalk_3520, Dalk_4060, Dalk_4064.

[Reaction sequence 49 (genes listed for only part of it)]
Step 1: D-Glyceraldehyde 3-phosphate + Pyruvate <=> 1-Deoxy-D-xylulose 5-phosphate. Pyruvate + D-Glyceraldehyde 3-phosphate <=> 1-Deoxy-D-xylulose 5-phosphate + CO2 (R05636, EC 2.2.1.7). Catalysed by 1-deoxy-D-xylulose-5-phosphate synthase: Dalk_0836.
Step 2: 1-Deoxy-D-xylulose 5-phosphate <=> 2-C-Methyl-D-erythritol 4-phosphate. 2-C-Methyl-D-erythritol 4-phosphate + NADP+ <=> 1-Deoxy-D-xylulose 5-phosphate + NADPH + H+ (R05688, EC 1.1.1.267). Catalysed by 1-deoxy-D-xylulose-5-phosphate reductoisomerase: Dalk_3159.
Step 3: 2-C-Methyl-D-erythritol 4-phosphate <=> 4-(Cytidine 5'-diphospho)-2-C-methyl-D-erythritol. 2-C-Methyl-D-erythritol 4-phosphate + CTP <=> 4-(Cytidine 5'-diphospho)-2-C-methyl-D-erythritol + Diphosphate (R05633, EC 2.7.7.60). Catalysed by 2-C-methyl-D-erythritol 4-phosphate cytidylyltransferase: Dalk_4391.
Step 4: 4-(Cytidine 5'-diphospho)-2-C-methyl-D-erythritol <=> 2-Phospho-4-(cytidine 5'-diphospho)-2-C-methyl-D-erythritol. 4-(Cytidine 5'-diphospho)-2-C-methyl-D-erythritol + ATP <=> 2-Phospho-4-(cytidine 5'-diphospho)-2-C-methyl-D-erythritol + ADP (R05634, EC 2.7.1.148). Catalysed by 4-diphosphocytidyl-2-C-methyl-D-erythritol kinase: Dalk_3377.
Step 5: 2-Phospho-4-(cytidine 5'-diphospho)-2-C-methyl-D-erythritol <=> 2-C-Methyl-D-erythritol 2,4-cyclodiphosphate. 2-Phospho-4-(cytidine 5'-diphospho)-2-C-methyl-D-erythritol <=> 2-C-Methyl-D-erythritol 2,4-cyclodiphosphate + CMP (R05637, EC 4.6.1.12). Catalysed by 2-C-methyl-D-erythritol 2,4-cyclodiphosphate synthase: Dalk_0768.
Step 6: 2-C-Methyl-D-erythritol 2,4-cyclodiphosphate <=> 1-Hydroxy-2-methyl-2-butenyl 4-diphosphate. 2-C-Methyl-D-erythritol 2,4-cyclodiphosphate + 2 Reduced ferredoxin <=> 1-Hydroxy-2-methyl-2-butenyl 4-diphosphate + H2O + 2 Oxidized ferredoxin (R08689, EC 1.17.7.1). Catalysed by (E)-4-hydroxy-3-methylbut-2-enyl-diphosphate synthase: Dalk_5105. Alternatively: 1-Hydroxy-2-methyl-2-butenyl 4-diphosphate + H2O + Oxidized flavodoxin <=> 2-C-Methyl-D-erythritol 2,4-cyclodiphosphate + Reduced flavodoxin (R10859, EC 1.17.7.3). Catalysed by (E)-4-hydroxy-3-methylbut-2-enyl-diphosphate synthase: Dalk_5105.
Step 7: 1-Hydroxy-2-methyl-2-butenyl 4-diphosphate <=> Isopentenyl diphosphate. Reaction R05884. No gene is listed for this step.
Step 8: Isopentenyl diphosphate <=> Dimethylallyl diphosphate. Reaction R01123. No gene is listed for this step.

[Reaction sequence 50 (genes listed for only part of it)]
Step 1: L-Glutamyl-tRNA(Glu) <=> (S)-4-Amino-5-oxopentanoate. L-Glutamyl-tRNA(Glu) + NADPH + H+ <=> (S)-4-Amino-5-oxopentanoate + tRNA(Glu) + NADP+ (R04109, EC 1.2.1.70). Catalysed by glutamyl-tRNA reductase: Dalk_3439.
Step 2: (S)-4-Amino-5-oxopentanoate <=> 5-Aminolevulinate. 5-Aminolevulinate <=> (S)-4-Amino-5-oxopentanoate (R02272, EC 5.4.3.8). Catalysed by glutamate-1-semialdehyde 2,1-aminomutase: Dalk_1066, Dalk_2855.
Step 3: 5-Aminolevulinate <=> Porphobilinogen. 2 5-Aminolevulinate <=> Porphobilinogen + 2 H2O (R00036, EC 4.2.1.24). Catalysed by porphobilinogen synthase: Dalk_3857.
Step 4: Porphobilinogen <=> Hydroxymethylbilane. 4 Porphobilinogen + H2O <=> Hydroxymethylbilane + 4 Ammonia (R00084, EC 2.5.1.61). Catalysed by hydroxymethylbilane synthase: Dalk_4010.
Step 5: Hydroxymethylbilane <=> Uroporphyrinogen III. Hydroxymethylbilane <=> Uroporphyrinogen III + H2O (R03165, EC 4.2.1.75). Catalysed by uroporphyrinogen III methyltransferase / synthase: Dalk_4009.
Step 6: Uroporphyrinogen III <=> Precorrin 2. Reaction R03194 (Dalk_4009), as in step 1 of reaction sequence 38.
Step 7: Precorrin 2 <=> Sirohydrochlorin. Reaction R03947 (Dalk_3436), as in step 2 of reaction sequence 38.
Step 8: Sirohydrochlorin <=> Siroheme. Reaction R02864. No gene is listed for this step.

[Reaction sequence 51]
Step 1: L-Glutamine <=> Carbamoyl phosphate. 2 ATP + L-Glutamine + HCO3- + H2O <=> 2 ADP + Orthophosphate + L-Glutamate + Carbamoyl phosphate (R00575, EC 6.3.5.5). Catalysed by carbamoyl-phosphate synthase large subunit: Dalk_0017, Dalk_3481; carbamoyl-phosphate synthase small subunit: Dalk_3480.
Step 2: Carbamoyl phosphate <=> N-Carbamoyl-L-aspartate. Carbamoyl phosphate + L-Aspartate <=> Orthophosphate + N-Carbamoyl-L-aspartate (R01397, EC 2.1.3.2). Catalysed by aspartate carbamoyltransferase catalytic subunit: Dalk_2414.
Step 3: N-Carbamoyl-L-aspartate <=> (S)-Dihydroorotate. (S)-Dihydroorotate + H2O <=> N-Carbamoyl-L-aspartate (R01993, EC 3.5.2.3). Catalysed by dihydroorotase: Dalk_1370.
Step 4: (S)-Dihydroorotate <=> Orotate. (S)-Dihydroorotate + NAD+ <=> Orotate + H+ + NADH (R01869, EC 1.3.1.14). Catalysed by dihydroorotate dehydrogenase electron transfer subunit: Dalk_1941; dihydroorotate dehydrogenase (NAD+) catalytic subunit: Dalk_0800.
Step 5: Orotate + 5-Phospho-alpha-D-ribose 1-diphosphate <=> Orotidine 5'-phosphate. Orotidine 5'-phosphate + Diphosphate <=> Orotate + 5-Phospho-alpha-D-ribose 1-diphosphate (R01870, EC 2.4.2.10). Catalysed by orotate phosphoribosyltransferase: Dalk_4637.
Step 6: Orotidine 5'-phosphate <=> UMP. Orotidine 5'-phosphate <=> UMP + CO2 (R00965, EC 4.1.1.23). Catalysed by orotidine-5'-phosphate decarboxylase: Dalk_3331.

[Reaction sequence 52 (genes listed for only part of it)]
Step 1: Malonyl-[acyl-carrier protein] <=> Malonyl-[acp] methyl ester. Reaction R09543. No gene is listed for this step.
Step 2: Malonyl-[acp] methyl ester <=> 3-Ketoglutaryl-[acp] methyl ester. Malonyl-[acp] methyl ester + Malonyl-[acyl-carrier protein] <=> 3-Ketoglutaryl-[acp] methyl ester + CO2 + Acyl-carrier protein (R10115, EC 2.3.1.179). Catalysed by 3-oxoacyl-[acyl-carrier-protein] synthase II: Dalk_1750, Dalk_3309.
Step 3: 3-Ketoglutaryl-[acp] methyl ester <=> 3-Hydroxyglutaryl-[acp] methyl ester. 3-Ketoglutaryl-[acp] methyl ester + NADPH + H+ <=> 3-Hydroxyglutaryl-[acp] methyl ester + NADP+ (R10116, EC 1.1.1.100). Catalysed by 3-oxoacyl-[acyl-carrier protein] reductase: Dalk_1572, Dalk_3307, Dalk_3388, Dalk_3912, Dalk_4854.
Step 4: 3-Hydroxyglutaryl-[acp] methyl ester <=> Enoylglutaryl-[acp] methyl ester. 3-Hydroxyglutaryl-[acp] methyl ester <=> Enoylglutaryl-[acp] methyl ester + H2O (R10117, EC 4.2.1.59). Catalysed by 3-hydroxyacyl-[acyl-carrier-protein] dehydratase: Dalk_1751, Dalk_1790.
Step 5: Enoylglutaryl-[acp] methyl ester <=> Glutaryl-[acp] methyl ester. Reaction R10118. No gene is listed for this step.
Step 6: Glutaryl-[acp] methyl ester <=> 3-Ketopimeloyl-[acp] methyl ester. Glutaryl-[acp] methyl ester + Malonyl-[acyl-carrier protein] <=> 3-Ketopimeloyl-[acp] methyl ester + CO2 + Acyl-carrier protein (R10119, EC 2.3.1.179). Catalysed by 3-oxoacyl-[acyl-carrier-protein] synthase II: Dalk_1750, Dalk_3309.
Step 7: 3-Ketopimeloyl-[acp] methyl ester <=> 3-Hydroxypimeloyl-[acp] methyl ester. 3-Ketopimeloyl-[acp] methyl ester + NADPH + H+ <=> 3-Hydroxypimeloyl-[acp] methyl ester + NADP+ (R10120, EC 1.1.1.100). Catalysed by 3-oxoacyl-[acyl-carrier protein] reductase: Dalk_1572, Dalk_3307, Dalk_3388, Dalk_3912, Dalk_4854.
Step 8: 3-Hydroxypimeloyl-[acp] methyl ester <=> Enoylpimeloyl-[acp] methyl ester. 3-Hydroxypimeloyl-[acp] methyl ester <=> Enoylpimeloyl-[acp] methyl ester + H2O (R10121, EC 4.2.1.59). Catalysed by 3-hydroxyacyl-[acyl-carrier-protein] dehydratase: Dalk_1751, Dalk_1790.
Step 9: Enoylpimeloyl-[acp] methyl ester <=> Pimeloyl-[acyl-carrier protein] methyl ester. Reaction R10122. No gene is listed for this step.
Step 10: Pimeloyl-[acyl-carrier protein] methyl ester <=> Pimeloyl-[acyl-carrier protein]. Reaction R09725. No gene is listed for this step.

[Reaction sequence 53]
Step 1: UDP <=> dUDP. Reaction R02018 (Dalk_0926), as in step 7 of reaction sequence 46.
Step 2: dUDP <=> dUTP. Reaction R02331 (Dalk_0390), as in step 8 of reaction sequence 46.
Step 3: dUTP <=> dUMP. dUTP + H2O <=> dUMP + Diphosphate (R02100, EC 3.6.1.23). Catalysed by dUTP diphosphatase: Dalk_4745.
Step 4: dUMP <=> dTMP. dUMP + 5,10-Methylenetetrahydrofolate <=> Dihydrofolate + dTMP (R02101, EC 2.1.1.45). Catalysed by thymidylate synthase: Dalk_4147.
Step 5: dTMP <=> dTDP. ATP + dTMP <=> ADP + dTDP (R02094, EC 2.7.4.9). Catalysed by dTMP kinase: Dalk_3821.
Step 6: dTDP <=> dTTP. ATP + dTDP <=> ADP + dTTP (R02093, EC 2.7.4.6). Catalysed by nucleoside-diphosphate kinase: Dalk_0390.

[Reaction sequence 54 (genes listed for only part of it)]
Step 1: L-Leucine <=> 4-Methyl-2-oxopentanoate. L-Leucine + 2-Oxoglutarate <=> 4-Methyl-2-oxopentanoate + L-Glutamate (R01090, EC 2.6.1.42). Catalysed by branched-chain amino acid aminotransferase: Dalk_0389.
Step 2: 4-Methyl-2-oxopentanoate + Enzyme N6-(lipoyl)lysine => [Dihydrolipoyllysine-residue (2-methylpropanoyl)transferase] S-(3-methylbutanoyl)dihydrolipoyllysine. Reaction R07601 then R07602. No gene is listed for this step.
Step 3: [Dihydrolipoyllysine-residue (2-methylpropanoyl)transferase] S-(3-methylbutanoyl)dihydrolipoyllysine <=> 3-Methylbutanoyl-CoA + Enzyme N6-(dihydrolipoyl)lysine. Reaction R04097. No gene is listed for this step.
Step 4: Enzyme N6-(dihydrolipoyl)lysine <=> Enzyme N6-(lipoyl)lysine. Reaction R07618. No gene is listed for this step.
Step 5: From the product of step 3: 3-Methylbutanoyl-CoA <=> 3-Methylcrotonyl-CoA. 3-Methylbutanoyl-CoA + FAD <=> 3-Methylcrotonyl-CoA + FADH2 (R04095, EC 1.3.8.4, 1.3.8.7). Catalysed by acyl-CoA dehydrogenase: Dalk_1412, Dalk_2322, Dalk_2466, Dalk_2546, Dalk_3188, Dalk_3591, Dalk_3913; isovaleryl-CoA dehydrogenase: Dalk_4842.
Step 6: 3-Methylcrotonyl-CoA <=> 3-Methylglutaconyl-CoA. ATP + 3-Methylcrotonyl-CoA + HCO3- <=> ADP + Orthophosphate + 3-Methylglutaconyl-CoA (R04138, EC 6.4.1.4). Catalysed by 3-methylcrotonyl-CoA carboxylase beta subunit: Dalk_3793.
Step 7: 3-Methylglutaconyl-CoA <=> (S)-3-Hydroxy-3-methylglutaryl-CoA. Reaction R02085. No gene is listed for this step.
Step 8: (S)-3-Hydroxy-3-methylglutaryl-CoA <=> Acetoacetate. (S)-3-Hydroxy-3-methylglutaryl-CoA <=> Acetyl-CoA + Acetoacetate (R01360, EC 4.1.3.4). Catalysed by hydroxymethylglutaryl-CoA lyase: Dalk_3792, Dalk_3796.

[Reaction sequence 55 (genes listed for only part of it)]
Step 1: Sedoheptulose 7-phosphate <=> D-glycero-beta-D-manno-Heptose 7-phosphate (R05645, EC 5.3.1.28). Catalysed by D-sedoheptulose 7-phosphate isomerase: Dalk_1695, Dalk_4349.
Step 2: D-glycero-beta-D-manno-Heptose 7-phosphate <=> D-glycero-beta-D-manno-Heptose 1,7-bisphosphate. ATP + D-glycero-beta-D-manno-Heptose 7-phosphate <=> ADP + D-glycero-beta-D-manno-Heptose 1,7-bisphosphate (R05646, EC 2.7.1.167). Catalysed by D-beta-D-heptose 7-phosphate kinase / D-beta-D-heptose 1-phosphate adenosyltransferase: Dalk_2824.
Step 3: D-glycero-beta-D-manno-Heptose 1,7-bisphosphate <=> D-glycero-beta-D-manno-Heptose 1-phosphate. D-glycero-beta-D-manno-Heptose 1,7-bisphosphate + H2O <=> D-glycero-beta-D-manno-Heptose 1-phosphate + Orthophosphate (R05647, EC 3.1.3.82). Catalysed by D-glycero-D-manno-heptose 1,7-bisphosphate phosphatase: Dalk_2876.
Step 4: D-glycero-beta-D-manno-Heptose 1-phosphate <=> ADP-D-glycero-beta-D-manno-heptose. ATP + D-glycero-beta-D-manno-Heptose 1-phosphate <=> Diphosphate + ADP-D-glycero-beta-D-manno-heptose (R05644, EC 2.7.7.70). Catalysed by D-beta-D-heptose 7-phosphate kinase / D-beta-D-heptose 1-phosphate adenosyltransferase: Dalk_2824; D-glycero-beta-D-manno-heptose 1-phosphate adenylyltransferase: Dalk_1939.
Step 5: ADP-D-glycero-beta-D-manno-heptose <=> ADP-L-glycero-beta-D-manno-heptose. Reaction R05176. No gene is listed for this step.

[Reaction sequence 56 (genes listed for only part of it)]
Step 1: L-Valine <=> 3-Methyl-2-oxobutanoic acid. Reaction R01214 (Dalk_0389), as in step 5 of reaction sequence 4.
Step 2: 3-Methyl-2-oxobutanoic acid <=> 2-Dehydropantoate. 5,10-Methylenetetrahydrofolate + 3-Methyl-2-oxobutanoic acid + H2O <=> Tetrahydrofolate + 2-Dehydropantoate (R01226, EC 2.1.2.11). Catalysed by 3-methyl-2-oxobutanoate hydroxymethyltransferase: Dalk_1777.
Step 3: 2-Dehydropantoate <=> (R)-Pantoate. Reaction R02472. No gene is listed for this step.
Step 4: New starting compound: L-Aspartate <=> beta-Alanine. L-Aspartate <=> beta-Alanine + CO2 (R00489, EC 4.1.1.15). Catalysed by glutamate decarboxylase: Dalk_2570.
Step 5: (R)-Pantoate + beta-Alanine <=> Pantothenate. ATP + (R)-Pantoate + beta-Alanine <=> AMP + Diphosphate + Pantothenate (R02473, EC 6.3.2.1). Catalysed by pantoate--beta-alanine ligase: Dalk_3254.

[Reaction sequence 57 (genes listed for only part of it)]
Step 1: D-Erythrose 4-phosphate <=> 4-Phospho-D-erythronate. Reaction R01825. No gene is listed for this step.
Step 2: 4-Phospho-D-erythronate <=> 2-Oxo-3-hydroxy-4-phosphobutanoate. Reaction R04210. No gene is listed for this step.
Step 3: 2-Oxo-3-hydroxy-4-phosphobutanoate <=> O-Phospho-4-hydroxy-L-threonine. O-Phospho-4-hydroxy-L-threonine + 2-Oxoglutarate <=> 2-Oxo-3-hydroxy-4-phosphobutanoate + L-Glutamate (R05085, EC 2.6.1.52). Catalysed by phosphoserine aminotransferase: Dalk_3380.
Step 4: O-Phospho-4-hydroxy-L-threonine <=> 2-Amino-3-oxo-4-phosphonooxybutyrate. O-Phospho-4-hydroxy-L-threonine + NAD+ <=> 2-Amino-3-oxo-4-phosphonooxybutyrate + NADH + H+ (R05681, EC 1.1.1.262). Catalysed by 4-hydroxythreonine-4-phosphate dehydrogenase: Dalk_5293.
Step 5: 2-Amino-3-oxo-4-phosphonooxybutyrate <=> 3-Amino-2-oxopropyl phosphate. 2-Amino-3-oxo-4-phosphonooxybutyrate <=> 3-Amino-2-oxopropyl phosphate + CO2 (R07406, EC 1.1.1.262). Catalysed by 4-hydroxythreonine-4-phosphate dehydrogenase: Dalk_5293.
Step 6: 3-Amino-2-oxopropyl phosphate <=> Pyridoxine phosphate. 3-Amino-2-oxopropyl phosphate + 1-Deoxy-D-xylulose 5-phosphate <=> Pyridoxine phosphate + Orthophosphate + 2 H2O (R05838, EC 2.6.99.2). Catalysed by pyridoxine 5-phosphate synthase: Dalk_3327.
Step 7: Pyridoxine phosphate <=> Pyridoxal phosphate. Reaction R00278. No gene is listed for this step.

[Reaction sequence 58 (genes listed for only part of it)]
Step 1: Acetyl-CoA <=> Malonyl-CoA. ATP + Acetyl-CoA + HCO3- <=> ADP + Orthophosphate + Malonyl-CoA (R00742, EC 6.4.1.2). Catalysed by acetyl-CoA carboxylase, biotin carboxylase subunit: Dalk_2550; acetyl-CoA carboxylase biotin carboxyl carrier protein: Dalk_2549, Dalk_2659.
Step 2: Malonyl-CoA <=> Malonyl-[acyl-carrier protein]. Malonyl-CoA + Acyl-carrier protein <=> CoA + Malonyl-[acyl-carrier protein] (R01626, EC 2.3.1.39). Catalysed by [acyl-carrier-protein] S-malonyltransferase: Dalk_1754, Dalk_3440.
Step 3: From the substrate of step 1: Acetyl-CoA <=> Acetyl-[acyl-carrier protein]. Reaction R01624. No gene is listed for this step.
Step 4: Acetyl-[acyl-carrier protein] + Malonyl-[acyl-carrier protein] <=> Acetoacetyl-[acp]. Reaction R04355 (Dalk_1750, Dalk_3309), as in step 1 of reaction sequence 1.
- Alternative to steps 3-4: Acetyl-CoA + Malonyl-[acyl-carrier protein] <=> Acetoacetyl-[acp]. Acetyl-CoA + Malonyl-[acyl-carrier protein] <=> Acetoacetyl-[acp] + CoA + CO2 (R10707, EC 2.3.1.180). Catalysed by 3-oxoacyl-[acyl-carrier-protein] synthase III: Dalk_0568, Dalk_1752, Dalk_2721.

Name of this pathway: Metabolic pathways - Desulfatibacillum aliphaticivorans
KEGG pathway dal01100
